Pathway: Biosynthesis of nucleotide sugars - Actinomarinicola tropica
KEGG pathway atq01250
Organism: Actinomarinicola tropica (Prokaryotes > Bacteria > Actinomycetota > Actinomarinicola)
Genes are placed on KEGG's reference pathway by orthology. The organism may not use every step.
Class: Pathway map

UDP-MurNAc biosynthesis, Fru-6P => UDP-MurNAc (module M00995, complete in this genome)
1) D-Fructose 6-phosphate => D-Glucosamine 6-phosphate. L-Glutamine + D-Fructose 6-phosphate <=> L-Glutamate + D-Glucosamine 6-phosphate (R00768, EC 2.6.1.16). Catalysed by glutamine---fructose-6-phosphate transaminase (isomerizing): GH723_01530.
2) D-Glucosamine 6-phosphate => alpha-D-Glucosamine 1-phosphate. alpha-D-Glucosamine 1-phosphate <=> D-Glucosamine 6-phosphate (R02060, EC 5.4.2.10). Catalysed by phosphoglucosamine mutase: glmM (GH723_01525).
3) alpha-D-Glucosamine 1-phosphate => N-Acetyl-alpha-D-glucosamine 1-phosphate. Acetyl-CoA + alpha-D-Glucosamine 1-phosphate <=> CoA + N-Acetyl-alpha-D-glucosamine 1-phosphate (R05332, EC 2.3.1.157). Catalysed by bifunctional UDP-N-acetylglucosamine pyrophosphorylase / glucosamine-1-phosphate N-acetyltransferase: GH723_13375.
4) N-Acetyl-alpha-D-glucosamine 1-phosphate => UDP-N-acetyl-alpha-D-glucosamine. UTP + N-Acetyl-alpha-D-glucosamine 1-phosphate <=> Diphosphate + UDP-N-acetyl-alpha-D-glucosamine (R00416, EC 2.7.7.23). Catalysed by bifunctional UDP-N-acetylglucosamine pyrophosphorylase / glucosamine-1-phosphate N-acetyltransferase: GH723_13375.
5) UDP-N-acetyl-alpha-D-glucosamine => UDP-N-acetyl-3-(1-carboxyvinyl)-D-glucosamine. Phosphoenolpyruvate + UDP-N-acetyl-alpha-D-glucosamine <=> UDP-N-acetyl-3-(1-carboxyvinyl)-D-glucosamine + Orthophosphate (R00660, EC 2.5.1.7). Catalysed by UDP-N-acetylglucosamine 1-carboxyvinyltransferase: murA (GH723_06400).
6) UDP-N-acetyl-3-(1-carboxyvinyl)-D-glucosamine => UDP-N-acetylmuramate. UDP-N-acetylmuramate + NAD+ <=> UDP-N-acetyl-3-(1-carboxyvinyl)-D-glucosamine + NADH + H+ (R03191, EC 1.3.1.98). Catalysed by UDP-N-acetylmuramate dehydrogenase: murB (GH723_10810). Alternatively: UDP-N-acetylmuramate + NADP+ <=> UDP-N-acetyl-3-(1-carboxyvinyl)-D-glucosamine + NADPH + H+ (R03192, EC 1.3.1.98). Catalysed by UDP-N-acetylmuramate dehydrogenase: murB.

dTDP-L-Rha biosynthesis, Glc-1P => dTDP-L-Rha (module M00793, complete in this genome)
1) D-Glucose 1-phosphate => dTDP-glucose. dTTP + D-Glucose 1-phosphate <=> Diphosphate + dTDP-glucose (R02328, EC 2.7.7.24). Catalysed by glucose-1-phosphate thymidylyltransferase: GH723_12550.
2) dTDP-glucose => dTDP-4-oxo-6-deoxy-D-glucose. dTDP-glucose <=> dTDP-4-oxo-6-deoxy-D-glucose + H2O (R06513, EC 4.2.1.46). Catalysed by dTDP-glucose 4,6-dehydratase: GH723_12360, rfbB (GH723_12545).
3) dTDP-4-oxo-6-deoxy-D-glucose <=> dTDP-4-dehydro-beta-L-rhamnose (R06514, EC 5.1.3.13). Catalysed by dTDP-4-dehydrorhamnose 3,5-epimerase: GH723_11320.
4) dTDP-4-dehydro-beta-L-rhamnose => dTDP-L-rhamnose. dTDP-L-rhamnose + NADP+ <=> dTDP-4-dehydro-beta-L-rhamnose + NADPH + H+ (R02777, EC 1.1.1.133). Catalysed by dTDP-4-dehydrorhamnose reductase: rfbD (GH723_12540), GH723_15155.

GDP-Man biosynthesis, Fru-6P => GDP-Man (module M01000, complete in this genome)
1) D-Fructose 6-phosphate <=> D-Mannose 6-phosphate. D-Mannose 6-phosphate <=> D-Fructose 6-phosphate (R00772, EC 5.3.1.8). Catalysed by mannose-6-phosphate isomerase: GH723_18035; glucose/mannose-6-phosphate isomerase: GH723_12220.
2) D-Mannose 6-phosphate <=> D-Mannose 1-phosphate (R01818, EC 5.4.2.8). Catalysed by phosphomannomutase: GH723_12230, GH723_13680.
3) D-Mannose 1-phosphate => GDP-mannose. GTP + D-Mannose 1-phosphate <=> Diphosphate + GDP-mannose (R00885, EC 2.7.7.13). Catalysed by mannose-1-phosphate guanylyltransferase: GH723_12335.

GDP-D-Rha biosynthesis, GDP-Man => GDP-D-Rha (module M01018, complete in this genome)
1) GDP-mannose => GDP-4-dehydro-6-deoxy-D-mannose. GDP-mannose <=> GDP-4-dehydro-6-deoxy-D-mannose + H2O (R00888, EC 4.2.1.47). Catalysed by GDPmannose 4,6-dehydratase: gmd (GH723_12305).
2) GDP-4-dehydro-6-deoxy-D-mannose => GDP-6-deoxy-D-mannose. GDP-6-deoxy-D-mannose + NAD+ <=> GDP-4-dehydro-6-deoxy-D-mannose + NADH + H+ (R03397, EC 1.1.1.281). Catalysed by GDP-4-dehydro-6-deoxy-D-mannose reductase: GH723_12295. Alternatively: GDP-6-deoxy-D-mannose + NADP+ <=> GDP-4-dehydro-6-deoxy-D-mannose + NADPH + H+ (R03399, EC 1.1.1.281). Catalysed by GDP-4-dehydro-6-deoxy-D-mannose reductase: GH723_12295.

UDP-Gal biosynthesis, Gal => UDP-Gal (module M00554, complete in this genome)
1) alpha-D-Galactose => alpha-D-Galactose 1-phosphate. ATP + alpha-D-Galactose <=> ADP + alpha-D-Galactose 1-phosphate (R01092, EC 2.7.1.6). Catalysed by galactokinase: galK (GH723_03525).
2) alpha-D-Galactose 1-phosphate => UDP-alpha-D-galactose. UDP-glucose + alpha-D-Galactose 1-phosphate <=> D-Glucose 1-phosphate + UDP-alpha-D-galactose (R00955, EC 2.7.7.12). Catalysed by UDPglucose--hexose-1-phosphate uridylyltransferase: GH723_05585.

UDP-Glc biosynthesis, Glc => UDP-Glc (module M00549, partly present)
1) alpha-D-Glucose => alpha-D-Glucose 6-phosphate. ATP + alpha-D-Glucose <=> ADP + alpha-D-Glucose 6-phosphate (R01786, EC 2.7.1.2). Catalysed by glucokinase: GH723_01915, GH723_10885, GH723_10975.
2) alpha-D-Glucose 6-phosphate => D-Glucose 1-phosphate. Reaction R00959. No gene is listed for this step.
3) D-Glucose 1-phosphate => UDP-glucose. UTP + D-Glucose 1-phosphate <=> Diphosphate + UDP-glucose (R00289, EC 2.7.7.9). Catalysed by UTP--glucose-1-phosphate uridylyltransferase: galU (GH723_13865).

UDP-MurNAc biosynthesis, anhMurNAc => UDP-MurNAc (module M00996, partly present)
1) 1,6-Anhydro-N-acetyl-beta-muramate => N-Acetylmuramic acid 6-phosphate. Reaction R12755. No gene is listed for this step.
2) N-Acetylmuramic acid 6-phosphate => N-Acetylmuramate. N-Acetylmuramic acid 6-phosphate + H2O <=> N-Acetylmuramate + Orthophosphate (R11785, EC 3.1.3.105). Catalysed by N-acetyl-D-muramate 6-phosphate phosphatase: GH723_09310.
3) N-Acetylmuramate => N-Acetylmuramic acid alpha-1-phosphate. Reaction R11024. No gene is listed for this step.
4) N-Acetylmuramic acid alpha-1-phosphate => UDP-N-acetylmuramate. N-Acetylmuramic acid alpha-1-phosphate + UTP <=> UDP-N-acetylmuramate + Diphosphate (R11025, EC 2.7.7.99). Catalysed by N-acetyl-alpha-D-muramate 1-phosphate uridylyltransferase: GH723_10640.

Further reactions
CDP-3,6-dideoxy-D-glucose <=> CDP-3,6-dideoxy-D-mannose (R04266, EC 5.1.3.10). Catalysed by CDP-paratose 2-epimerase: GH723_12350.
UDP-2-acetamido-3-amino-2,3-dideoxy-alpha-D-glucuronate => UDP-2,3-diacetamido-2,3-dideoxy-alpha-D-glucuronate. Acetyl-CoA + UDP-2-acetamido-3-amino-2,3-dideoxy-alpha-D-glucuronate <=> CoA + UDP-2,3-diacetamido-2,3-dideoxy-alpha-D-glucuronate (R10100, EC 2.3.1.201). Catalysed by UDP-2-acetamido-3-amino-2,3-dideoxy-glucuronate N-acetyltransferase: GH723_13245.
UDP-glucose => UDP-glucuronate. UDP-glucose + H2O + 2 NAD+ <=> UDP-glucuronate + 2 NADH + 2 H+ (R00286, EC 1.1.1.22). Catalysed by UDPglucose 6-dehydrogenase: GH723_12365.
UDP-N-acetyl-alpha-D-glucosamine <=> UDP-N-acetyl-D-mannosamine (R00420, EC 5.1.3.14). Catalysed by UDP-N-acetylglucosamine 2-epimerase (non-hydrolysing): GH723_13255, GH723_15165.
UDP-glucose <=> UDP-alpha-D-galactose (R00291, EC 5.1.3.2). Catalysed by UDP-glucose 4-epimerase: galE (GH723_09090), GH723_12330, GH723_13130.
D-Glucose 1-phosphate => ADP-glucose. ATP + D-Glucose 1-phosphate <=> Diphosphate + ADP-glucose (R00948, EC 2.7.7.27). Catalysed by glucose-1-phosphate adenylyltransferase: glgC (GH723_15125).
alpha-D-Glucose 6-phosphate <=> D-Fructose 6-phosphate (R13199, EC 5.3.1.9). Catalysed by glucose-6-phosphate isomerase: GH723_14375; glucose/mannose-6-phosphate isomerase: GH723_12220.

Modules complete in this genome
UDP-Gal biosynthesis, Gal => UDP-Gal (M00554)
dTDP-L-Rha biosynthesis, Glc-1P => dTDP-L-Rha (M00793)
UDP-GlcNAc biosynthesis, prokaryotes, Fru-6P => UDP-GlcNAc (M00909)
UDP-MurNAc biosynthesis, Fru-6P => UDP-MurNAc (M00995)
GDP-Man biosynthesis, Fru-6P => GDP-Man (M01000)
GDP-D-Rha biosynthesis, GDP-Man => GDP-D-Rha (M01018)
